Cardiolipin Biosynthesis CL(10:0/15:1(9Z)/16:0/23:1(9Z)) (PW005065)

Organism: Saccharomyces cerevisiae S288C
Source: YMDB

Proteins
Probable 1-acyl-sn-glycerol-3-phosphate acyltransferase (SLC1, YDL052C, P33333); Glycerol-3-phosphate O-acyltransferase 1 (GPT1, YBL011W, P32784); Glycerol-3-phosphate O-acyltransferase 2 (GPT2, YKR067W, P36148); Lysophospholipid acyltransferase (ALE1, YOR175C, Q08548); CDP-diacylglycerol--glycerol-3-phosphate 3-phosphatidyltransferase (PGS1, YCL004W, P25578); Phosphatidate cytidylyltransferase (CDS1, YBR029C, P38221); Cardiolipin synthase (CRD1, YDL142C, Q07560); Lipase 5 (TGL5, YOR081C, Q12043); Lipase 4 (TGL4, YKR089C, P36165); Phosphatidylglycerophosphatase GEP4, mitochondrial (GEP4, YHR100C, P38812); Taz1p (N1NWI7); Cld1p (N1P9W4); Mitochondrial distribution and morphology protein 35 (MDM35, YKL053C-A, O60200); Mitochondrial distribution and morphology protein 10 (MDM10, YAL010C, P18409); Maintenance of mitochondrial morphology protein 1 (MMM1, YLL006W, P41800); Mitochondrial distribution and morphology protein 34 (MDM34, YGL219C, P53083); Phosphatidate cytidylyltransferase, mitochondrial (TAM41, YGR046W, P53230); Protein UPS1, mitochondrial (UPS1, YLR193C, Q05776); Lysophosphatidic acid:oleoyl-CoA acyltransferase 1 (LOA1, YPR139C, Q06508); Mitochondrial distribution and morphology protein 12 (MDM12, YOL009C, Q92328)

Metabolites
Coenzyme A; Glycerol 3-phosphate; Pyrophosphate; LPA(16:0/0:0); Cytidine triphosphate; Palmityl-CoA; Dihydroxyacetone phosphate; Cytidine monophosphate; NADPH; NADP; hexadec-2-enoyl-CoA; palmitoyl-CoA; hydron; water; phosphate; PA(16:0/16:1(9Z)); CL(10:0/15:1(9Z)/16:0/23:1(9Z)); 1-MLCL(0:0/16:0/16:0/16:0); 2-MLCL(16:0/16:0/16:0/0:0); CDP-DG(10:0/15:1(9Z)); CDP-DG(16:0/23:1(9Z)); PA(10:0/15:1(9Z)); PGP(16:0/16:0); PG(16:0/16:0); Glycerone phosphate

Reactions of these enzymes among the pathway's metabolites
1. PA(10:0/15:1(9Z)) + Hydrogen Ion + Cytidine triphosphate => Pyrophosphate + CDP-DG(10:0/15:1(9Z)); enzyme: Phosphatidate cytidylyltransferase (CDS1), Phosphatidate cytidylyltransferase, mitochondrial (TAM41)
2. CDP-DG(10:0/15:1(9Z)) + Glycerol 3-phosphate => PGP(16:0/16:0) + Hydrogen Ion + Cytidine monophosphate; enzyme: CDP-diacylglycerol--glycerol-3-phosphate 3-phosphatidyltransferase (PGS1)
3. PGP(16:0/16:0) + water => phosphate + PG(16:0/16:0); enzyme: Phosphatidylglycerophosphatase GEP4, mitochondrial (GEP4)
4. PG(16:0/16:0) + CDP-DG(16:0/23:1(9Z)) => Cytidine monophosphate + Hydrogen Ion + CL(10:0/15:1(9Z)/16:0/23:1(9Z)); enzyme: Cardiolipin synthase (CRD1)
5. CL(10:0/15:1(9Z)/16:0/23:1(9Z)) => 1-MLCL(0:0/16:0/16:0/16:0); enzyme: Cld1p (N1P9W4)
6. 2-MLCL(16:0/16:0/16:0/0:0) => CL(10:0/15:1(9Z)/16:0/23:1(9Z)); enzyme: Taz1p (N1NWI7)